A KEGG organism pathway
Organism: Acinetobacter baumannii AB030 (Prokaryotes > Bacteria > other Gammaproteobacteria > Acinetobacter)
Derived from the reference map by orthology, which does not show that the pathway is active here.

[Genes]
IX87_16365: polynucleotide phosphorylase\/polyadenylase [K00962; EC 2.7.7.8]
IX87_02580: Holliday junction resolvase [K01159; EC 3.1.21.10]
IX87_00195: DNA helicase [K02314; EC 5.6.2.3]
IX87_02145: DNA helicase [K02314; EC 5.6.2.3]
IX87_06065: DNA helicase [K02314; EC 5.6.2.3]
IX87_06860: DNA helicase [K02314; EC 5.6.2.3]
IX87_10590: DNA helicase [K02314; EC 5.6.2.3]
IX87_18620: DNA helicase [K02314; EC 5.6.2.3]
IX87_18520: DNA primase [K02316; EC 2.7.7.101]
IX87_17560: DNA polymerase I [K02335; EC 2.7.7.7]
IX87_02905: DNA polymerase III subunit alpha [K02337; EC 2.7.7.7]
IX87_14440: DNA polymerase III subunit beta [K02338; EC 2.7.7.7]
IX87_15680: DNA polymerase III subunit chi [K02339; EC 2.7.7.7]
IX87_17190: DNA polymerase III subunit delta [K02340; EC 2.7.7.7]
IX87_02330: DNA polymerase III subunit delta' [K02341; EC 2.7.7.7]
IX87_06235: DNA polymerase III subunits gamma and tau [K02343; EC 2.7.7.7]
IX87_13440: recombinase RecB [K03111]
IX87_01655: ATP-dependent dsDNA exonuclease [K03546]
IX87_01650: ATP-dependent dsDNA exonuclease [K03547]
IX87_09430: ATP-dependent DNA helicase RuvA [K03550]
ruvB (IX87_09435): ATP-dependent DNA helicase RuvB [K03551; EC 5.6.2.4]
IX87_21605: recombinase RecA [K03553]
IX87_21610: recombinase RecX [K03565]
IX87_16350: exonuclease V subunit alpha [K03581; EC 3.1.11.5]
IX87_16345: exonuclease V subunit beta [K03582; EC 3.1.11.5]
IX87_16340: exonuclease V subunit gamma [K03583; EC 3.1.11.5]
IX87_09255: DNA recombination protein RecO [K03584]
IX87_14435: DNA recombination protein RecF [K03629]
IX87_16165: DNA strand exchange inhibitor protein [K03631]
IX87_12205: ATP-dependent DNA helicase RecG [K03655; EC 5.6.2.4]
IX87_16775: ATP-dependent DNA helicase PcrA [K03657; EC 5.6.2.4]
IX87_16400: ATP-dependent primosomal protein N' [K04066; EC 5.6.2.4]
recR (IX87_19300): recombination protein RecR [K06187]
IX87_13605: recombinase RecJ [K07462; EC 3.1.-.-]
IX87_05675: DNA polymerase III subunit epsilon [K14159; EC 3.1.26.4, 2.7.7.7]
IX87_06470: helicase [K15255; EC 5.6.2.3]

The pathway described above: Homologous recombination - Acinetobacter baumannii AB030
KEGG pathway abau03440
Class: Genetic Information Processing > Replication and repair
